Propanoate metabolism in an organism or community that the file does not name
Subsystem of bin7.mdl (vicru93/Community-scale-metabolic-modelling-in-AD), a genome-scale metabolic model of an organism or community that the file does not name. It holds 4 reactions and 6 genes.
The model file names no subsystems; reactions are grouped by the subsystem or pathway that their identifiers have in BiGG, VMH, KEGG or MetaCyc, so a group may be only a fragment of its pathway.

1. aldose reductase (methylglyoxal), EC 1.1.1.-
   NADPH + H+ + 2-Oxopropanal ⇌ NADP + Acetol  (cytosol)
   Genes: bin7.fa_assembly.RAST.CDS.126 and bin7.fa_assembly.RAST.CDS.126_mRNA
   Rhea 27988, 27989; KEGG R02528; MetaNetX MNXR95788

2. Propane-1,3-diol:NAD+ 1-oxidoreductase, EC 1.1.1.1, 1.1.1.202
   NADH + H+ + Propanal ⇌ NAD + Optal  (cytosol)
   Genes: bin7.fa_assembly.RAST.CDS.480 and bin7.fa_assembly.RAST.CDS.480_mRNA
   Rhea 50707; KEGG R02377; MetaNetX MNXR95727

3. 2-oxobutanoate:ferredoxin 2-oxidoreductase (CoA-propanoylating), EC 1.2.7.1, 1.2.7.2
   CoA + 2-Oxobutyrate + 2 Oxidizedferredoxin → CO2 + H+ + Propionyl-CoA + 2 Reducedferredoxin  (cytosol)
   Genes: bin7.fa_assembly.RAST.CDS.23_mRNA and bin7.fa_assembly.RAST.CDS.23
   KEGG R01199; MetaNetX MNXR106860

4. Malonyl-CoA:pyruvate carboxytransferase, EC 2.1.3.1
   Oxaloacetate + Acetyl-CoA → Malonyl-CoA + Pyruvate  (cytosol)
   KEGG R00353; MetaNetX MNXR106487